Pyrimidine synthesis in Eggerthella lenta DSM 2243
Subsystem of AGORA2 Eggerthella lenta DSM 2243, a genome-scale metabolic model of Eggerthella lenta DSM 2243, version 2.01. It holds 8 reactions and 12 genes.

reaction | equation | compartment | EC | gene rule | PMID
CBPS: Carbamoyl-Phosphate Synthase (Glutamine-Hydrolysing) | 2 ATP + L-glutamine + H2O + Bicarbonate => 2 ADP + Carbamoyl phosphate + L-glutamate + 2 H+ + phosphate | cytosol | 6.3.5.5 | 479437.5.1725_1.peg or 479437.5.1726_4.peg | -
ASPCT: aspartate carbamoyltransferase | L-aspartate + Carbamoyl phosphate => N-Carbamoyl-L-aspartate + H+ + phosphate | cytosol | 2.1.3.2 | 479437.5.1729_5.peg | -
DHORTS: Dihydroorotase | (S)-dihydroorotate + H2O <=> N-Carbamoyl-L-aspartate + H+ | cytosol | 3.5.2.3 | 479437.5.1728_6.peg | -
CTPS2: CTP Synthase (Glutamine) | ATP + L-glutamine + H2O + UTP => ADP + CTP + L-glutamate + 2 H+ + phosphate | cytosol | 6.3.4.2 | 479437.5.2170_19.peg | -
DHORDi: (S)-Dihydroorotateoxygen oxidoreductase | (S)-dihydroorotate + O2 => Hydrogen peroxide + Orotate | cytosol | 1.3.3.1 | g.1738.peg.2475 and g.1738.peg.2265 | -
OROTPT: Orotidine-5-phosphate pyrophosphate phosphoribosyltransferase | Orotate + 5-Phospho-alpha-D-ribose 1-diphosphate => Orotidine 5-phosphate + Diphosphate | cytosol | 2.4.2.10 | 479437.5.301_13.peg | -
OMPDC: Orotidine-5-Phosphate Decarboxylase | H+ + Orotidine 5-phosphate => CO2 + UMP | cytosol | 4.1.1.23 | 479437.5.1717_14.peg | -
YUMPS: yUMP synthetase | alpha-D-Ribose 5-phosphate + uracil <=> H2O + Pseudouridine 5-phosphate | cytosol | 4.2.1.70 | (unknown gene and g.1738.peg.2423) or unknown genes and g.1738.peg.1427 and unknown gene and g.1738.peg.1355) | -